Nucleotide sugar metabolism in Streptococcus mutans SM4
Subsystem of AGORA2 Streptococcus mutans SM4, a genome-scale metabolic model of Streptococcus mutans SM4, version 2.01. It holds 4 reactions and 8 genes.

- CDP-3,6-dideoxy-D-glucose <=> CDP-3,6-dideoxy-D-mannose in the cytosol. CDP-3,6-dideoxy-D-glucose 2-epimerase, encoded by wecB [WP_002263104.1] or SMU97_RS08765.
- dTTP + D-Glucose 1-phosphate + H+ => dTDP-glucose(2-) + Diphosphate in the cytosol. Glucose-1-Phosphate Thymidylyltransferase (EC 2.7.7.24), encoded by rfbA [WP_002263084.1] or SMU97_RS08950.
- dTDP-glucose(2-) => dTDP-4-dehydro-6-deoxy-alpha-D-glucose(2-) + H2O in the cytosol. DTDPglucose 4, 6-Dehydratase (EC 4.2.1.46), encoded by WP_002273831.1 or SMU97_RS08940.
- ATP + alpha-D-Ribose 5-phosphate <=> ADP + H+ + D-Ribose 1,5-bisphosphate in the cytosol. ATP:D-ribose-5-phosphate 1-phosphotransferase, encoded by SMU97_RS07540 or WP_002262254.1.

Genes: wecB, SMU97_RS08765, rfbA, SMU97_RS08950, SMU97_RS07540, WP_002262254.1, WP_002273831.1, SMU97_RS08940